Peptidoglycan biosynthesis in Phocaeicola dorei
Subsystem of 357276.0 (lanl/friendlyNets), a genome-scale metabolic model of Phocaeicola dorei. It holds 7 reactions and 6 genes.
The model file names no subsystems; reactions are grouped by the subsystem or pathway that their identifiers have in BiGG, VMH, KEGG or MetaCyc, so a group may be only a fragment of its pathway.

1. UDP-N-acetylmuramoyl-L-alanyl-D-glutamyl-L-lysine:alanyl-D-alanine (rxn03141_c0), EC 6.3.2.10
   Ala-Ala + UDP-N-acetylmuramoyl-L-alanyl-gamma-D-glutamyl-L-lysine + ATP => ADP + Phosphate + H+ + UDPMurAc(oyl-L-Ala-D-gamma-Glu-L-Lys-D-Ala-D-Ala)  (cytosol)
   Genes: WP_008655743.1 or WP_007856319.1

2. UDPMurAc(oyl-L-Ala-D-gamma-Glu-L-Lys-D-Ala-D-Ala):undecaprenyl-phosphate phospho-N-acetylmuramoyl-pentapeptide-transferase (rxn03903_c0), EC 2.7.8.13
   Undecaprenylphosphate + UDPMurAc(oyl-L-Ala-D-gamma-Glu-L-Lys-D-Ala-D-Ala) <=> MurAc(oyl-L-Ala-D-gamma-Glu-L-Lys-D-Ala-D-Ala)-diphospho- undecaprenol + UMP  (cytosol)
   Genes: mraY [WP_007834748.1]

3. UDP-N-acetylmuramoyl-L-alanyl-gamma-D-glutamyl-meso-2,6-diaminopimeloyl-D-alanyl-D-alanine:undecaprenyl-phosphate phospho-N-acetylmuramoyl-pentapeptide-transferase (rxn03904_c0), EC 2.7.8.13
   UDP-N-acetylmuramoyl-L-alanyl-D-glutamyl-6-carboxy-L-lysyl-D-alanyl- D-alanine + Undecaprenylphosphate <=> UMP + Undecaprenyl-diphospho-N-acetylmuramoyl-L-alanyl-D-glutamyl-meso-2-6-diaminopimeloyl-D-alanyl-D-alanine  (cytosol)
   Genes: mraY [WP_007834748.1]

4. UDP-N-acetyl-D-glucosamine:undecaprenyl-diphospho-N-acetylmuramoyl-L-alanyl-gamma-D-glutamyl-meso-2,6-diaminopimeloyl-D-alanyl-D-alanine 4-beta-N-acetylglucosaminlytransferase (rxn03408_c0), EC 2.4.1.227
   UDP-N-acetylglucosamine + Undecaprenyl-diphospho-N-acetylmuramoyl-L-alanyl-D-glutamyl-meso-2-6-diaminopimeloyl-D-alanyl-D-alanine <=> Undecaprenyl-diphospho-N-acetylmuramoyl--N-acetylglucosamine-L-ala-D-glu-meso-2-6-diaminopimeloyl-D-ala-D-ala + UDP  (cytosol)
   Genes: murG [WP_007834743.1]

5. UDP-N-acetyl-D-glucosamine:N-acetyl-alpha-D-muramyl(oyl-L-Ala-gamma-D-Glu-L-Lys-D-Ala-D-Ala)-diphosphoundecaprenol 4-beta-N-acetylglucosaminlytransferase (rxn03933_c0), EC 2.4.1.227
   UDP-N-acetylglucosamine + MurAc(oyl-L-Ala-D-gamma-Glu-L-Lys-D-Ala-D-Ala)-diphospho- undecaprenol <=> UDP + Undecaprenyl-diphospho-N-acetylmuramoyl-(N-acetylglucosamine)-L-alanyl-gamma-D-glutamyl-L-lysyl-D-alanyl-D-alanine  (cytosol)
   Genes: murG [WP_007834743.1]

6. Undecaprenyl-diphospho-N-acetylmuramoyl-(N-acetylglucosamine)-L-alanyl-gamma-D-glutamyl-L-lysyl-D-alanyl-D-alanine:ammonia ligase (ADP-forming) (rxn03407_c0), EC 6.3.5.-
   Undecaprenyl-diphospho-N-acetylmuramoyl-(N-acetylglucosamine)-L-alanyl-gamma-D-glutamyl-L-lysyl-D-alanyl-D-alanine + ATP + NH3 => Undecaprenyl-diphospho-N-acetylmuramoyl-(N-acetylglucosamine)-L-alanyl-D-isoglutaminyl-L-lysyl-D-alanyl-D-alanine + ADP + Phosphate + H+  (cytosol)
   Genes: WP_117682356.1

7. Undecaprenyl-diphosphate phosphohydrolase (rxn03901_c0), EC 3.6.1.27
   Bactoprenyl diphosphate + H2O => Phosphate + 2 H+ + Undecaprenylphosphate  (cytosol)
   Genes: GKD17_RS22785 [WP_007834252.1]

Genes: murG, mraY, WP_117682356.1, WP_008655743.1, WP_007856319.1, GKD17_RS22785